One subsystem of NCI_H226 (SysBioChalmers/EnzymeConstrained_humanModels), a genome-scale metabolic model of Homo sapiens: 1781 reactions and 323 genes (part 2 of 9).

reaction | equation | compartment | EC | gene rule | PMID
Taurochenodeoxycholic acid 3-sulfate ABC bile acid transporter | ATP [cytosol] + H2O [cytosol] + Taurochenodeoxycholic acid 3-sulfate [cytosol] -> ADP [cytosol] + H+ [cytosol] + Pi [cytosol] + Taurochenodeoxycholic acid 3-sulfate [extracellular] | several | - | ABCG2 or ABCC4 | 19131563, 25210150
Taurocholic acid 3-sulfate ABC bile acid transporter | ATP [cytosol] + H2O [cytosol] + Taurocholic acid 3-sulfate [cytosol] -> ADP [cytosol] + H+ [cytosol] + Pi [cytosol] + Taurocholic acid 3-sulfate [extracellular] | several | - | ABCG2 or ABCC4 | 19131563, 25210150
Transport of Bile Acid, Sulfochenodeoxycholate, Active Transport | ATP [cytosol] + H2O [cytosol] + sulfochenodeoxycholate [cytosol] -> ADP [cytosol] + H+ [cytosol] + Pi [cytosol] + sulfochenodeoxycholate [extracellular] | several | - | ABCG2 or ABCC4 | 19498215
HMR_6392 | ATP [cytosol] + H2O [cytosol] + sulfotaurolithocholate [cytosol] -> ADP [cytosol] + Pi [cytosol] + sulfotaurolithocholate [extracellular] | several | - | ABCC1 | 17404808
ATP-Binding Cassette (ABC) Tcdb:3.A.1.208.8 | ATP [cytosol] + H2O [cytosol] + sulfotaurolithocholate [cytosol] -> ADP [cytosol] + H+ [cytosol] + Pi [cytosol] + sulfotaurolithocholate [extracellular] | several | - | ABCC1 | 17404808
HMR_8934 | ATP [cytosol] + H2O [cytosol] + prostaglandin E1 [cytosol] -> ADP [cytosol] + Pi [cytosol] + prostaglandin E1 [extracellular] | several | - | ABCC4 | -
HMR_6268 | prostaglandin E1 [extracellular] -> prostaglandin E1 [cytosol] | several | - | SLCO2A1 or SLCO3A1 | 12883891, 12856180, 11023036, 1554704, 18021224, 4553030, 793184, 8725559, 8781017, 12739169
Prostaglandine E1 Transport (ATP-Dependent) | ATP [cytosol] + H2O [cytosol] + prostaglandin E1 [cytosol] -> ADP [cytosol] + H+ [cytosol] + Pi [cytosol] + prostaglandin E1 [extracellular] | several | 2.8.2.2 | ABCC4 | 11447229, 12637526, 12835412
HMR_8933 | HCO3- [cytosol] + prostaglandin E1 [extracellular] -> HCO3- [extracellular] + prostaglandin E1 [cytosol] | several | - | SLCO2A1 | -
HMR_4940 | GSH [cytosol] + Pi [mitochondria] <-> GSH [mitochondria] + Pi [cytosol] | several | - | SLC25A10 | 15845418, 16600197, 9639574
HMR_6391 | AKG [cytosol] + GSH [mitochondria] <-> AKG [mitochondria] + GSH [cytosol] | several | - | SLC25A11 | 15845418
HMR_4851 | AKG [cytosol] + succinate [mitochondria] <-> AKG [mitochondria] + succinate [cytosol] | several | - | SLC25A10 | 14598172, 17173541, 18406340, 10585886, 4424886, 4441366, 5099217, 8329439
HMR_4852 | AKG [cytosol] + malate [mitochondria] <-> AKG [mitochondria] + malate [cytosol] | several | - | SLC25A11 | 14598172, 17173541, 18406340, 10585886, 4424886, 4441366, 5099217, 8329439
HMR_6286 | AKG [mitochondria] + citrate [cytosol] + H+ [cytosol] -> AKG [cytosol] + citrate [mitochondria] + H+ [mitochondria] | several | - | SLC25A1 | 14598172
HMR_6014 | AKG [cytosol] + pyruvate [extracellular] <-> AKG [extracellular] + pyruvate [cytosol] | several | - | SLC16A6 or SLC16A7 or SLC16A3 or SLC16A1 or SLC16A5 | 12739169
HMR_4933 | AKG [extracellular] + Na+ [extracellular] -> AKG [cytosol] + Na+ [cytosol] | several | - | SLC25A19 | 11287335, 11327718
HMR_6022 | acetate [extracellular] + AKG [cytosol] <-> acetate [cytosol] + AKG [extracellular] | several | - | SLC16A6 or SLC16A7 or SLC16A3 or SLC16A1 or SLC16A5 | 12739169
HMR_6001 | acetate [cytosol] + acetoacetate [extracellular] <-> acetate [extracellular] + acetoacetate [cytosol] | several | - | SLC16A6 or SLC16A7 or SLC16A3 or SLC16A1 or SLC16A5 | 12739169
HMR_4935 | acetate [extracellular] + H+ [extracellular] -> acetate [cytosol] + H+ [cytosol] | several | - | SLC16A6 or SLC16A7 or SLC16A3 or SLC16A1 or SLC16A5 | 12107270, 12739169, 12829793, 17173541, 17245649, 18305372, 18375207, 8476015, 8557697, 9651205, 9786900
HMR_6008 | 2-hydroxybutyrate [cytosol] + acetate [extracellular] <-> 2-hydroxybutyrate [extracellular] + acetate [cytosol] | several | - | SLC16A6 or SLC16A7 or SLC16A3 or SLC16A1 or SLC16A5 | 12739169
HMR_6006 | 2-hydroxybutyrate [cytosol] + acetoacetate [extracellular] <-> 2-hydroxybutyrate [extracellular] + acetoacetate [cytosol] | several | - | SLC16A6 or SLC16A7 or SLC16A3 or SLC16A1 or SLC16A5 | 12739169
HMR_6007 | 2-hydroxybutyrate [cytosol] + pyruvate [extracellular] <-> 2-hydroxybutyrate [extracellular] + pyruvate [cytosol] | several | - | SLC16A6 or SLC16A7 or SLC16A3 or SLC16A1 or SLC16A5 | 12739169
HMR_6009 | 2-hydroxybutyrate [cytosol] + formate [extracellular] <-> 2-hydroxybutyrate [extracellular] + formate [cytosol] | several | - | SLC16A6 or SLC16A7 or SLC16A3 or SLC16A1 or SLC16A5 | 12739169
HMR_6010 | 2-hydroxybutyrate [cytosol] + propanoate [extracellular] <-> 2-hydroxybutyrate [extracellular] + propanoate [cytosol] | several | - | SLC16A6 or SLC16A7 or SLC16A3 or SLC16A1 or SLC16A5 | 12739169
HMR_6011 | 2-hydroxybutyrate [cytosol] + L-lactate [extracellular] <-> 2-hydroxybutyrate [extracellular] + L-lactate [cytosol] | several | - | SLC16A6 or SLC16A7 or SLC16A3 or SLC16A1 or SLC16A5 | 12739169
HMR_6012 | 2-hydroxybutyrate [cytosol] + butyrate [extracellular] <-> 2-hydroxybutyrate [extracellular] + butyrate [cytosol] | several | - | SLC16A6 or SLC16A7 or SLC16A3 or SLC16A1 or SLC16A5 | 12739169
HMR_6013 | 2-hydroxybutyrate [cytosol] + retinoate [extracellular] <-> 2-hydroxybutyrate [extracellular] + retinoate [cytosol] | several | - | SLC16A6 or SLC16A7 or SLC16A3 or SLC16A1 or SLC16A5 | 12739169
HMR_6030 | 2-hydroxybutyrate [cytosol] + AKG [extracellular] <-> 2-hydroxybutyrate [extracellular] + AKG [cytosol] | several | - | SLC16A6 or SLC16A7 or SLC16A3 or SLC16A1 or SLC16A5 | 12739169
HMR_6054 | (R)-3-hydroxybutanoate [cytosol] + 2-hydroxybutyrate [extracellular] <-> (R)-3-hydroxybutanoate [extracellular] + 2-hydroxybutyrate [cytosol] | several | - | SLC16A6 or SLC16A7 or SLC16A3 or SLC16A1 or SLC16A5 | 12739169
HMR_5018 | (R)-3-hydroxybutanoate [extracellular] + H+ [extracellular] -> (R)-3-hydroxybutanoate [cytosol] + H+ [cytosol] | several | - | SLC16A6 or SLC16A7 or SLC16A3 or SLC16A1 or SLC16A5 | 12739169, 18305372
HMR_6021 | (R)-3-hydroxybutanoate [cytosol] + pyruvate [extracellular] <-> (R)-3-hydroxybutanoate [extracellular] + pyruvate [cytosol] | several | - | SLC16A6 or SLC16A7 or SLC16A3 or SLC16A1 or SLC16A5 | 12739169
HMR_6029 | (R)-3-hydroxybutanoate [cytosol] + AKG [extracellular] <-> (R)-3-hydroxybutanoate [extracellular] + AKG [cytosol] | several | - | SLC16A6 or SLC16A7 or SLC16A3 or SLC16A1 or SLC16A5 | 12739169
HMR_6036 | (R)-3-hydroxybutanoate [cytosol] + acetate [extracellular] <-> (R)-3-hydroxybutanoate [extracellular] + acetate [cytosol] | several | - | SLC16A6 or SLC16A7 or SLC16A3 or SLC16A1 or SLC16A5 | 12739169
HMR_6041 | (R)-3-hydroxybutanoate [cytosol] + formate [extracellular] <-> (R)-3-hydroxybutanoate [extracellular] + formate [cytosol] | several | - | SLC16A6 or SLC16A7 or SLC16A3 or SLC16A1 or SLC16A5 | 12739169
HMR_6045 | (R)-3-hydroxybutanoate [cytosol] + propanoate [extracellular] <-> (R)-3-hydroxybutanoate [extracellular] + propanoate [cytosol] | several | - | SLC16A6 or SLC16A7 or SLC16A3 or SLC16A1 or SLC16A5 | 12739169
HMR_6047 | (R)-3-hydroxybutanoate [cytosol] + acetoacetate [extracellular] <-> (R)-3-hydroxybutanoate [extracellular] + acetoacetate [cytosol] | several | - | SLC16A6 or SLC16A7 or SLC16A3 or SLC16A1 or SLC16A5 | 12739169
HMR_6050 | (R)-3-hydroxybutanoate [cytosol] + L-lactate [extracellular] <-> (R)-3-hydroxybutanoate [extracellular] + L-lactate [cytosol] | several | - | SLC16A6 or SLC16A7 or SLC16A3 or SLC16A1 or SLC16A5 | 12739169
HMR_6052 | (R)-3-hydroxybutanoate [cytosol] + butyrate [extracellular] <-> (R)-3-hydroxybutanoate [extracellular] + butyrate [cytosol] | several | - | SLC16A6 or SLC16A7 or SLC16A3 or SLC16A1 or SLC16A5 | 12739169
HMR_6053 | (R)-3-hydroxybutanoate [cytosol] + retinoate [extracellular] <-> (R)-3-hydroxybutanoate [extracellular] + retinoate [cytosol] | several | - | SLC16A6 or SLC16A7 or SLC16A3 or SLC16A1 or SLC16A5 | 12739169
HMR_6005 | acetoacetate [cytosol] + retinoate [extracellular] <-> acetoacetate [extracellular] + retinoate [cytosol] | several | - | SLC16A6 or SLC16A7 or SLC16A3 or SLC16A1 or SLC16A5 | 12739169
HMR_4976 | acetoacetate [extracellular] + H+ [extracellular] -> acetoacetate [cytosol] + H+ [cytosol] | several | - | SLC16A6 or SLC16A7 or SLC16A3 or SLC16A1 or SLC16A5 | 12107270, 12739169, 12829793, 17173541, 17245649, 18305372, 18375207, 8476015, 8557697, 9786900
HMR_6000 | acetoacetate [cytosol] + pyruvate [extracellular] <-> acetoacetate [extracellular] + pyruvate [cytosol] | several | - | SLC16A6 or SLC16A7 or SLC16A3 or SLC16A1 or SLC16A5 | 12739169
HMR_6002 | acetoacetate [cytosol] + formate [extracellular] <-> acetoacetate [extracellular] + formate [cytosol] | several | - | SLC16A6 or SLC16A7 or SLC16A3 or SLC16A1 or SLC16A5 | 12739169
HMR_6003 | acetoacetate [cytosol] + propanoate [extracellular] <-> acetoacetate [extracellular] + propanoate [cytosol] | several | - | SLC16A6 or SLC16A7 or SLC16A3 or SLC16A1 or SLC16A5 | 12739169
HMR_6004 | acetoacetate [extracellular] + L-lactate [cytosol] <-> acetoacetate [cytosol] + L-lactate [extracellular] | several | - | SLC16A6 or SLC16A7 or SLC16A3 or SLC16A1 or SLC16A5 | 12739169
HMR_6025 | acetoacetate [extracellular] + AKG [cytosol] <-> acetoacetate [cytosol] + AKG [extracellular] | several | - | SLC16A6 or SLC16A7 or SLC16A3 or SLC16A1 or SLC16A5 | 12739169
HMR_6046 | acetoacetate [cytosol] + butyrate [extracellular] <-> acetoacetate [extracellular] + butyrate [cytosol] | several | - | SLC16A6 or SLC16A7 or SLC16A3 or SLC16A1 or SLC16A5 | 12739169
HMR_0155 | butyrate [extracellular] <-> butyrate [cytosol] | several | - | SLC27A1 or SLC27A3 or FABP5 or SLC27A4 | -
HMR_6019 | butyrate [cytosol] + pyruvate [extracellular] <-> butyrate [extracellular] + pyruvate [cytosol] | several | - | SLC16A6 or SLC16A7 or SLC16A3 or SLC16A1 or SLC16A5 | 12739169
HMR_6027 | AKG [cytosol] + butyrate [extracellular] <-> AKG [extracellular] + butyrate [cytosol] | several | - | SLC16A6 or SLC16A7 or SLC16A3 or SLC16A1 or SLC16A5 | 12739169
HMR_6023 | AKG [cytosol] + formate [extracellular] <-> AKG [extracellular] + formate [cytosol] | several | - | SLC16A6 or SLC16A7 or SLC16A3 or SLC16A1 or SLC16A5 | 12739169
HMR_6024 | AKG [cytosol] + propanoate [extracellular] <-> AKG [extracellular] + propanoate [cytosol] | several | - | SLC16A6 or SLC16A7 or SLC16A3 or SLC16A1 or SLC16A5 | 12739169
HMR_6026 | AKG [cytosol] + L-lactate [extracellular] <-> AKG [extracellular] + L-lactate [cytosol] | several | - | SLC16A6 or SLC16A7 or SLC16A3 or SLC16A1 or SLC16A5 | 12739169
HMR_6028 | AKG [cytosol] + retinoate [extracellular] <-> AKG [extracellular] + retinoate [cytosol] | several | - | SLC16A6 or SLC16A7 or SLC16A3 or SLC16A1 or SLC16A5 | 12739169
HMR_6020 | pyruvate [cytosol] + retinoate [extracellular] <-> pyruvate [extracellular] + retinoate [cytosol] | several | - | SLC16A6 or SLC16A7 or SLC16A3 or SLC16A1 or SLC16A5 | 12739169
HMR_4928 | H+ [extracellular] + pyruvate [extracellular] -> H+ [cytosol] + pyruvate [cytosol] | several | - | SLC16A6 or SLC16A7 or SLC16A3 or SLC16A1 or SLC16A5 | 12739169, 18305372
HMR_6015 | acetate [cytosol] + pyruvate [extracellular] <-> acetate [extracellular] + pyruvate [cytosol] | several | - | SLC16A6 or SLC16A7 or SLC16A3 or SLC16A1 or SLC16A5 | 12739169
HMR_6031 | acetate [cytosol] + formate [extracellular] <-> acetate [extracellular] + formate [cytosol] | several | - | SLC16A6 or SLC16A7 or SLC16A3 or SLC16A1 or SLC16A5 | 12739169
HMR_6032 | acetate [cytosol] + propanoate [extracellular] <-> acetate [extracellular] + propanoate [cytosol] | several | - | SLC16A6 or SLC16A7 or SLC16A3 or SLC16A1 or SLC16A5 | 12739169
HMR_6033 | acetate [extracellular] + L-lactate [cytosol] <-> acetate [cytosol] + L-lactate [extracellular] | several | - | SLC16A6 or SLC16A7 or SLC16A3 or SLC16A1 or SLC16A5 | 12739169
HMR_6034 | acetate [cytosol] + butyrate [extracellular] <-> acetate [extracellular] + butyrate [cytosol] | several | - | SLC16A6 or SLC16A7 or SLC16A3 or SLC16A1 or SLC16A5 | 12739169
HMR_6035 | acetate [cytosol] + retinoate [extracellular] <-> acetate [extracellular] + retinoate [cytosol] | several | - | SLC16A6 or SLC16A7 or SLC16A3 or SLC16A1 or SLC16A5 | 12739169
HMR_6040 | formate [cytosol] + retinoate [extracellular] <-> formate [extracellular] + retinoate [cytosol] | several | - | SLC16A6 or SLC16A7 or SLC16A3 or SLC16A1 or SLC16A5 | 12739169
HMR_6016 | formate [cytosol] + pyruvate [extracellular] <-> formate [extracellular] + pyruvate [cytosol] | several | - | SLC16A6 or SLC16A7 or SLC16A3 or SLC16A1 or SLC16A5 | 12739169
HMR_6037 | formate [cytosol] + propanoate [extracellular] <-> formate [extracellular] + propanoate [cytosol] | several | - | SLC16A6 or SLC16A7 or SLC16A3 or SLC16A1 or SLC16A5 | 12739169
HMR_6038 | formate [extracellular] + L-lactate [cytosol] <-> formate [cytosol] + L-lactate [extracellular] | several | - | SLC16A6 or SLC16A7 or SLC16A3 or SLC16A1 or SLC16A5 | 12739169
HMR_6039 | butyrate [cytosol] + formate [extracellular] <-> butyrate [extracellular] + formate [cytosol] | several | - | SLC16A6 or SLC16A7 or SLC16A3 or SLC16A1 or SLC16A5 | 12739169
HMR_6043 | butyrate [cytosol] + propanoate [extracellular] <-> butyrate [extracellular] + propanoate [cytosol] | several | - | SLC16A6 or SLC16A7 or SLC16A3 or SLC16A1 or SLC16A5 | 12739169
HMR_6048 | butyrate [extracellular] + L-lactate [cytosol] <-> butyrate [cytosol] + L-lactate [extracellular] | several | - | SLC16A6 or SLC16A7 or SLC16A3 or SLC16A1 or SLC16A5 | 12739169
HMR_6051 | butyrate [cytosol] + retinoate [extracellular] <-> butyrate [extracellular] + retinoate [cytosol] | several | - | SLC16A6 or SLC16A7 or SLC16A3 or SLC16A1 or SLC16A5 | 12739169
Butyrate Transport via Proton Symport, Reversible | butyrate [extracellular] + H+ [extracellular] <-> butyrate [cytosol] + H+ [cytosol] | several | - | SLC16A1 | 10510291, 11827462, 12739169, 7835905, 8476015, 9508842, 9649795, 9824713
Butyrate Mitochondrial Transport via Proton Symport, Reversible | butyrate [cytosol] + H+ [cytosol] <-> H+ [mitochondria] + butyrate [mitochondria] | several | - | SLC16A1 | -
HMR_6044 | propanoate [cytosol] + retinoate [extracellular] <-> propanoate [extracellular] + retinoate [cytosol] | several | - | SLC16A6 or SLC16A7 or SLC16A3 or SLC16A1 or SLC16A5 | 12739169
HMR_6017 | propanoate [cytosol] + pyruvate [extracellular] <-> propanoate [extracellular] + pyruvate [cytosol] | several | - | SLC16A6 or SLC16A7 or SLC16A3 or SLC16A1 or SLC16A5 | 12739169
HMR_6042 | L-lactate [cytosol] + propanoate [extracellular] <-> L-lactate [extracellular] + propanoate [cytosol] | several | - | SLC16A6 or SLC16A7 or SLC16A3 or SLC16A1 or SLC16A5 | 12739169
HMR_5998 | H+ [extracellular] + L-lactate [extracellular] -> H+ [cytosol] + L-lactate [cytosol] | several | - | SLC16A6 or SLC16A7 or SLC16A3 or SLC16A1 or SLC16A5 | 12739169, 18305372
HMR_6018 | L-lactate [cytosol] + pyruvate [extracellular] <-> L-lactate [extracellular] + pyruvate [cytosol] | several | - | SLC16A6 or SLC16A7 or SLC16A3 or SLC16A1 or SLC16A5 | 12739169
HMR_6049 | L-lactate [cytosol] + retinoate [extracellular] <-> L-lactate [extracellular] + retinoate [cytosol] | several | - | SLC16A6 or SLC16A7 or SLC16A3 or SLC16A1 or SLC16A5 | 12739169
HMR_4926 | H+ [cytosol] + pyruvate [cytosol] -> H+ [mitochondria] + pyruvate [mitochondria] | several | - | MPC1 or MPC2 | 12739169, 18305372
HMR_4930 | H+ [cytosol] + pyruvate [cytosol] <-> H+ [peroxisome] + pyruvate [peroxisome] | several | - | SLC16A6 or SLC16A7 or SLC16A3 or SLC16A1 or SLC16A5 | 12739169, 18305372
HMR_5411 | H+ [cytosol] + L-lactate [cytosol] <-> H+ [mitochondria] + L-lactate [mitochondria] | several | - | SLC16A1 | 12811560, 18305372
HMR_3007 | H+ [cytosol] + L-lactate [cytosol] <-> H+ [peroxisome] + L-lactate [peroxisome] | several | - | SLC16A1 | 12739169, 18305372
HMR_8670 | 2 chloride [extracellular] + formate [cytosol] -> 2 chloride [cytosol] + formate [extracellular] | several | - | SLC26A6 | -
HMR_5990 | chloride [cytosol] + K+ [cytosol] -> chloride [extracellular] + K+ [extracellular] | several | - | SLC12A7 or SLC12A4 or SLC12A6 | 12739168, 8663127
HMR_4956 | 2 chloride [extracellular] + K+ [extracellular] + Na+ [extracellular] -> 2 chloride [cytosol] + K+ [cytosol] + Na+ [cytosol] | several | - | SLC12A2 | 12739168, 8640224
HMR_5454 | chloride [extracellular] + 2 Na+ [extracellular] + taurine [extracellular] -> chloride [cytosol] + 2 Na+ [cytosol] + taurine [cytosol] | several | - | SLC6A6 | 12719981
HMR_4986 | taurine [cytosol] <-> taurine [peroxisome] | several | - | SLC6A6 | -
HMR_5452 | Na+ [cytosol] + taurine [cytosol] <-> Na+ [peroxisome] + taurine [peroxisome] | several | - | SLC6A6 | -
HMR_5455 | chloride [extracellular] + glycine [extracellular] + 2 Na+ [extracellular] -> chloride [cytosol] + glycine [cytosol] + 2 Na+ [cytosol] | several | - | SLC6A9 or SLC6A14 | 12719981
HMR_5458 | alanine [cytosol] + glycine [extracellular] <-> alanine [extracellular] + glycine [cytosol] | several | - | SLC7A5 or SLC3A2 | 14770309, 14770310
HMR_5077 | alanine [extracellular] -> alanine [cytosol] | several | - | (SLC7A8 and SLC3A2) or SLC7A2 or SLC7A5 or SLC36A1 or SLC7A1 or SLC7A7 or SLC43A2 | 12930836, 16288981, 911815, 10049700, 10574970, 11389679, 11557028, 11564694, 12824232, 14574404
HMR_5473 | alanine [cytosol] + glutamine [extracellular] <-> alanine [extracellular] + glutamine [cytosol] | several | - | SLC7A5 or SLC3A2 | 14770309, 14770310
HMR_5305 | alanine [extracellular] + Na+ [extracellular] -> alanine [cytosol] + Na+ [cytosol] | several | - | SLC7A2 or SLC1A5 or SLC38A1 or SLC1A4 or SLC38A2 or SLC7A1 or SLC6A14 | 12845534, 10823827, 11452978, 15632147
HMR_5474 | alanine [cytosol] + serine [extracellular] <-> alanine [extracellular] + serine [cytosol] | several | - | SLC7A5 | 14770309, 14770310
HMR_5475 | alanine [cytosol] + methionine [extracellular] <-> alanine [extracellular] + methionine [cytosol] | several | - | SLC7A5 | 14770309, 14770310
HMR_5476 | alanine [cytosol] + tryptophan [extracellular] <-> alanine [extracellular] + tryptophan [cytosol] | several | - | SLC7A5 | 14770309, 14770310
HMR_5477 | alanine [cytosol] + phenylalanine [extracellular] <-> alanine [extracellular] + phenylalanine [cytosol] | several | - | SLC7A5 | 14770309, 14770310
HMR_5478 | alanine [cytosol] + tyrosine [extracellular] <-> alanine [extracellular] + tyrosine [cytosol] | several | - | SLC7A5 | 14770309, 14770310
HMR_5479 | alanine [cytosol] + cysteine [extracellular] <-> alanine [extracellular] + cysteine [cytosol] | several | - | SLC7A5 | 14770309, 14770310
HMR_5480 | alanine [cytosol] + leucine [extracellular] <-> alanine [extracellular] + leucine [cytosol] | several | - | SLC7A5 | 14770309, 14770310
HMR_5481 | alanine [cytosol] + proline [extracellular] <-> alanine [extracellular] + proline [cytosol] | several | - | SLC7A5 | 14770309, 14770310
HMR_5482 | alanine [cytosol] + asparagine [extracellular] <-> alanine [extracellular] + asparagine [cytosol] | several | - | SLC7A5 | 14770309, 14770310
HMR_5483 | alanine [cytosol] + valine [extracellular] <-> alanine [extracellular] + valine [cytosol] | several | - | SLC7A5 | 14770309, 14770310
HMR_5484 | alanine [cytosol] + threonine [extracellular] <-> alanine [extracellular] + threonine [cytosol] | several | - | SLC7A5 | 14770309, 14770310
HMR_5485 | alanine [cytosol] + homoserine [extracellular] <-> alanine [extracellular] + homoserine [cytosol] | several | - | SLC7A5 | 14770309, 14770310
HMR_5486 | alanine [cytosol] + isoleucine [extracellular] <-> alanine [extracellular] + isoleucine [cytosol] | several | - | SLC7A5 | 14770309, 14770310
HMR_5602 | alanine [extracellular] + glycine [cytosol] + Na+ [extracellular] -> alanine [cytosol] + glycine [extracellular] + Na+ [cytosol] | several | - | SLC7A6 or SLC7A5 | 14770309, 14770310
HMR_5587 | alanine [cytosol] + glycine [extracellular] + Na+ [extracellular] -> alanine [extracellular] + glycine [cytosol] + Na+ [cytosol] | several | - | SLC7A6 or SLC7A5 | 14770309, 14770310
HMR_5603 | alanine [extracellular] + glutamine [cytosol] + Na+ [extracellular] -> alanine [cytosol] + glutamine [extracellular] + Na+ [cytosol] | several | - | SLC7A6 or SLC1A5 | 14770309, 14770310
HMR_5618 | alanine [cytosol] + glutamine [extracellular] + Na+ [extracellular] -> alanine [extracellular] + glutamine [cytosol] + Na+ [cytosol] | several | - | SLC7A6 or SLC1A5 | 14770309, 14770310
HMR_5604 | alanine [extracellular] + Na+ [extracellular] + serine [cytosol] -> alanine [cytosol] + Na+ [cytosol] + serine [extracellular] | several | - | SLC7A6 or SLC1A5 or SLC1A4 | 14770309, 14770310
HMR_5633 | alanine [cytosol] + Na+ [extracellular] + serine [extracellular] -> alanine [extracellular] + Na+ [cytosol] + serine [cytosol] | several | - | SLC7A6 or SLC1A5 or SLC1A4 | 14770309, 14770310
HMR_5605 | alanine [extracellular] + methionine [cytosol] + Na+ [extracellular] -> alanine [cytosol] + methionine [extracellular] + Na+ [cytosol] | several | - | SLC7A6 or SLC7A5 | 14770309, 14770310
HMR_5648 | alanine [cytosol] + methionine [extracellular] + Na+ [extracellular] -> alanine [extracellular] + methionine [cytosol] + Na+ [cytosol] | several | - | SLC7A6 or SLC7A5 | 14770309, 14770310
HMR_5606 | alanine [extracellular] + Na+ [extracellular] + tryptophan [cytosol] -> alanine [cytosol] + Na+ [cytosol] + tryptophan [extracellular] | several | - | SLC7A6 or SLC7A5 | 14770309, 14770310
HMR_5663 | alanine [cytosol] + Na+ [extracellular] + tryptophan [extracellular] -> alanine [extracellular] + Na+ [cytosol] + tryptophan [cytosol] | several | - | SLC7A6 or SLC7A5 | 14770309, 14770310
HMR_5607 | alanine [extracellular] + Na+ [extracellular] + phenylalanine [cytosol] -> alanine [cytosol] + Na+ [cytosol] + phenylalanine [extracellular] | several | - | SLC7A6 or SLC7A5 | 14770309, 14770310
HMR_5678 | alanine [cytosol] + Na+ [extracellular] + phenylalanine [extracellular] -> alanine [extracellular] + Na+ [cytosol] + phenylalanine [cytosol] | several | - | SLC7A6 | 14770309, 14770310
HMR_5608 | alanine [extracellular] + Na+ [extracellular] + tyrosine [cytosol] -> alanine [cytosol] + Na+ [cytosol] + tyrosine [extracellular] | several | - | SLC7A6 or SLC7A5 | 14770309, 14770310
HMR_5693 | alanine [cytosol] + Na+ [extracellular] + tyrosine [extracellular] -> alanine [extracellular] + Na+ [cytosol] + tyrosine [cytosol] | several | - | SLC7A6 | 14770309, 14770310
HMR_5609 | alanine [extracellular] + cysteine [cytosol] + Na+ [extracellular] -> alanine [cytosol] + cysteine [extracellular] + Na+ [cytosol] | several | - | SLC7A6 or SLC1A5 or SLC1A4 | 14770309, 14770310
HMR_5708 | alanine [cytosol] + cysteine [extracellular] + Na+ [extracellular] -> alanine [extracellular] + cysteine [cytosol] + Na+ [cytosol] | several | - | SLC7A6 or SLC1A5 or SLC1A4 | 14770309, 14770310
HMR_5610 | alanine [extracellular] + leucine [cytosol] + Na+ [extracellular] -> alanine [cytosol] + leucine [extracellular] + Na+ [cytosol] | several | - | SLC7A6 or SLC7A5 | 14770309, 14770310
HMR_5723 | alanine [cytosol] + leucine [extracellular] + Na+ [extracellular] -> alanine [extracellular] + leucine [cytosol] + Na+ [cytosol] | several | - | SLC7A6 | 14770309, 14770310
HMR_5611 | alanine [extracellular] + Na+ [extracellular] + proline [cytosol] -> alanine [cytosol] + Na+ [cytosol] + proline [extracellular] | several | - | SLC7A6 or SLC7A5 | 14770309, 14770310
HMR_5738 | alanine [cytosol] + Na+ [extracellular] + proline [extracellular] -> alanine [extracellular] + Na+ [cytosol] + proline [cytosol] | several | - | SLC7A6 | 14770309, 14770310
HMR_5612 | alanine [extracellular] + asparagine [cytosol] + Na+ [extracellular] -> alanine [cytosol] + asparagine [extracellular] + Na+ [cytosol] | several | - | SLC7A6 or SLC1A5 | 14770309, 14770310
HMR_5753 | alanine [cytosol] + asparagine [extracellular] + Na+ [extracellular] -> alanine [extracellular] + asparagine [cytosol] + Na+ [cytosol] | several | - | SLC7A6 or SLC1A5 | 14770309, 14770310
HMR_5613 | alanine [extracellular] + Na+ [extracellular] + valine [cytosol] -> alanine [cytosol] + Na+ [cytosol] + valine [extracellular] | several | - | SLC7A6 or SLC7A5 | 14770309, 14770310
HMR_5768 | alanine [cytosol] + Na+ [extracellular] + valine [extracellular] -> alanine [extracellular] + Na+ [cytosol] + valine [cytosol] | several | - | SLC7A6 | 14770309, 14770310
HMR_5614 | alanine [extracellular] + Na+ [extracellular] + threonine [cytosol] -> alanine [cytosol] + Na+ [cytosol] + threonine [extracellular] | several | - | SLC7A6 or SLC1A5 or SLC1A4 | 14770309, 14770310
HMR_5783 | alanine [cytosol] + Na+ [extracellular] + threonine [extracellular] -> alanine [extracellular] + Na+ [cytosol] + threonine [cytosol] | several | - | SLC7A6 or SLC1A5 or SLC1A4 | 14770309, 14770310
HMR_5615 | alanine [extracellular] + homoserine [cytosol] + Na+ [extracellular] -> alanine [cytosol] + homoserine [extracellular] + Na+ [cytosol] | several | - | SLC7A6 or SLC7A5 | 14770309, 14770310
HMR_5798 | alanine [cytosol] + homoserine [extracellular] + Na+ [extracellular] -> alanine [extracellular] + homoserine [cytosol] + Na+ [cytosol] | several | - | SLC7A6 | 14770309, 14770310
HMR_5616 | alanine [extracellular] + isoleucine [cytosol] + Na+ [extracellular] -> alanine [cytosol] + isoleucine [extracellular] + Na+ [cytosol] | several | - | SLC7A6 or SLC7A5 | 14770309, 14770310
HMR_5813 | alanine [cytosol] + isoleucine [extracellular] + Na+ [extracellular] -> alanine [extracellular] + isoleucine [cytosol] + Na+ [cytosol] | several | - | SLC7A6 | 14770309, 14770310
HMR_5832 | alanine [extracellular] + lysine [cytosol] + Na+ [extracellular] -> alanine [cytosol] + lysine [extracellular] + Na+ [cytosol] | several | - | SLC7A6 | 14770309, 14770310
L-Alanine Reversible Transport via Proton Symport, Lysosomal | alanine [lysosome] + H+ [lysosome] <-> alanine [cytosol] + H+ [cytosol] | several | - | SLC36A1 | 11390972, 11959859
Hydrolysis of Alanylalanine | H2O + D-Alanyl-D-Alanine <-> 2 alanine | cytosol | - | CNDP2 | 6993048, 4919261, 20178671, 12473676
HMR_5071 | lysine [extracellular] -> lysine [cytosol] | several | - | SLC7A2 or SLC7A1 | 17466261, 7718542, 10049700, 10072483, 10391915, 10574970, 11004451, 11311135, 11389679, 11557028, 11564694, 11742812, 11827462, 12117417, 12824232, 14574404, 14770310, 7690540, 9751058, 9759917, 12883891, 16288981, 1904693, 4424190, 6432599, 9868191, 15465786, 16082501
HMR_5578 | arginine [cytosol] + lysine [extracellular] <-> arginine [extracellular] + lysine [cytosol] | several | - | SLC7A6 or SLC7A5 or SLC3A2 | 14770309, 14770310
HMR_5068 | arginine [extracellular] -> arginine [cytosol] | several | - | SLC7A2 or SLC7A1 | 17466261, 7718542, 10049700, 10072483, 10391915, 10574970, 11004451, 11311135, 11389679, 11557028, 11564694, 11742812, 11827462, 12117417, 12824232, 14574404, 14770310, 7690540, 9751058, 9759917, 12883891, 16288981, 1904693, 4424190, 6432599, 9868191, 15465786, 16082501
HMR_5582 | arginine [cytosol] + ornithine [extracellular] <-> arginine [extracellular] + ornithine [cytosol] | several | - | SLC7A6 or SLC7A5 | 14770309, 14770310
HMR_5583 | arginine [cytosol] + histidine [extracellular] <-> arginine [extracellular] + histidine [cytosol] | several | - | SLC7A6 or SLC7A5 | 14770309, 14770310
HMR_5584 | arginine [cytosol] + citrulline [extracellular] <-> arginine [extracellular] + citrulline [cytosol] | several | - | SLC7A6 or SLC7A5 | 14770309, 14770310
HMR_9592 | arginine [extracellular] + chloride [extracellular] + 2 Na+ [extracellular] -> arginine [cytosol] + chloride [cytosol] + 2 Na+ [cytosol] | several | - | SLC6A9 or SLC6A14 | -
HMR_5828 | arginine [cytosol] + glycine [extracellular] + Na+ [extracellular] -> arginine [extracellular] + glycine [cytosol] + Na+ [cytosol] | several | - | SLC7A6 | 14770309, 14770310
Putrescine Export via Putrescine/Arginine Exchanger | arginine [extracellular] + putrescine [cytosol] -> arginine [cytosol] + putrescine [extracellular] | several | 3.6.3.44 | SLC7A7 and SLC3A2 | -
HMR_5833 | alanine [extracellular] + arginine [cytosol] + Na+ [extracellular] -> alanine [cytosol] + arginine [extracellular] + Na+ [cytosol] | several | - | SLC7A6 | 14770309, 14770310
Transport by Y+Lat-2 into Extracellular Space | arginine [extracellular] + N1-acetylspermidine [cytosol] -> arginine [cytosol] + N1-acetylspermidine [extracellular] | several | - | SLC7A6 and SLC3A2 | 18660501
HMR_5838 | arginine [cytosol] + glutamine [extracellular] + Na+ [extracellular] -> arginine [extracellular] + glutamine [cytosol] + Na+ [cytosol] | several | - | SLC7A6 | 14770309, 14770310
HMR_5078 | glutamine [cytosol] <-> glutamine [extracellular] | several | - | (SLC7A8 and SLC3A2) or SLC7A2 or SLC7A5 or SLC36A1 or SLC7A1 or SLC7A7 or SLC43A2 | 12930836, 16288981, 911815, 10049700, 10574970, 11389679, 11557028, 11564694, 12824232, 14574404
HMR_5308 | glutamine [extracellular] + Na+ [extracellular] -> glutamine [cytosol] + Na+ [cytosol] | several | - | SLC1A5 or SLC38A1 or SLC38A2 or SLC6A14 | 12845534, 10823827, 11452978, 15632147
HMR_5459 | glutamine [cytosol] + glycine [extracellular] <-> glutamine [extracellular] + glycine [cytosol] | several | - | SLC7A5 | 14770309, 14770310
HMR_5487 | glutamine [cytosol] + serine [extracellular] <-> glutamine [extracellular] + serine [cytosol] | several | - | SLC7A5 or SLC3A2 | 14770309, 14770310
HMR_5488 | glutamine [cytosol] + methionine [extracellular] <-> glutamine [extracellular] + methionine [cytosol] | several | - | SLC7A5 | 14770309, 14770310
HMR_5489 | glutamine [cytosol] + tryptophan [extracellular] <-> glutamine [extracellular] + tryptophan [cytosol] | several | - | SLC7A5 | 14770309, 14770310
HMR_5490 | glutamine [cytosol] + phenylalanine [extracellular] <-> glutamine [extracellular] + phenylalanine [cytosol] | several | - | SLC7A5 | 14770309, 14770310
HMR_5491 | glutamine [cytosol] + tyrosine [extracellular] <-> glutamine [extracellular] + tyrosine [cytosol] | several | - | SLC7A5 | 14770309, 14770310
HMR_5492 | cysteine [cytosol] + glutamine [extracellular] <-> cysteine [extracellular] + glutamine [cytosol] | several | - | SLC7A5 and SLC3A2 | 14770309, 14770310
HMR_5084 | cysteine [extracellular] -> cysteine [cytosol] | several | - | (SLC7A8 and SLC3A2) or SLC7A2 or SLC7A5 or SLC36A1 or SLC7A1 or SLC7A7 or SLC43A2 | 12930836, 16288981, 911815, 10049700, 10574970, 11389679, 11557028, 11564694, 12824232, 14574404
HMR_5465 | cysteine [cytosol] + glycine [extracellular] <-> cysteine [extracellular] + glycine [cytosol] | several | - | (SLC7A8 and SLC3A2) or SLC7A5 | 14770309, 14770310
HMR_5504 | cysteine [cytosol] + serine [extracellular] <-> cysteine [extracellular] + serine [cytosol] | several | - | SLC7A5 | 14770309, 14770310
HMR_5515 | cysteine [cytosol] + methionine [extracellular] <-> cysteine [extracellular] + methionine [cytosol] | several | - | SLC7A5 | 14770309, 14770310
HMR_5525 | cysteine [cytosol] + tryptophan [extracellular] <-> cysteine [extracellular] + tryptophan [cytosol] | several | - | SLC7A5 | 14770309, 14770310
HMR_5534 | cysteine [cytosol] + phenylalanine [extracellular] <-> cysteine [extracellular] + phenylalanine [cytosol] | several | - | SLC7A5 or ABCA1 | 14770309, 14770310
HMR_5542 | cysteine [cytosol] + tyrosine [extracellular] <-> cysteine [extracellular] + tyrosine [cytosol] | several | - | SLC7A5 | 14770309, 14770310
HMR_5551 | cysteine [cytosol] + proline [extracellular] <-> cysteine [extracellular] + proline [cytosol] | several | - | SLC7A5 | 14770309, 14770310
HMR_5552 | asparagine [cytosol] + cysteine [extracellular] <-> asparagine [extracellular] + cysteine [cytosol] | several | - | SLC7A5 | 14770309, 14770310
HMR_5088 | asparagine [extracellular] -> asparagine [cytosol] | several | - | (SLC7A8 and SLC3A2) or SLC7A2 or SLC7A5 or SLC36A1 or SLC7A1 or SLC7A7 or SLC43A2 | 12930836, 16288981, 911815, 10049700, 10574970, 11389679, 11557028, 11564694, 12824232, 14574404
HMR_5468 | asparagine [cytosol] + glycine [extracellular] <-> asparagine [extracellular] + glycine [cytosol] | several | - | SLC7A5 | 14770309, 14770310
HMR_5311 | asparagine [extracellular] + Na+ [extracellular] -> asparagine [cytosol] + Na+ [cytosol] | several | - | SLC38A1 or SLC38A2 or SLC6A14 | 12845534, 10823827, 11452978, 15632147
HMR_5495 | asparagine [cytosol] + glutamine [extracellular] <-> asparagine [extracellular] + glutamine [cytosol] | several | - | SLC7A5 | 14770309, 14770310
HMR_5507 | asparagine [cytosol] + serine [extracellular] <-> asparagine [extracellular] + serine [cytosol] | several | - | SLC7A5 | 14770309, 14770310
HMR_5518 | asparagine [cytosol] + methionine [extracellular] <-> asparagine [extracellular] + methionine [cytosol] | several | - | SLC7A5 | 14770309, 14770310
HMR_5528 | asparagine [cytosol] + tryptophan [extracellular] <-> asparagine [extracellular] + tryptophan [cytosol] | several | - | SLC7A5 or ABCA1 | 14770309, 14770310
HMR_5537 | asparagine [cytosol] + phenylalanine [extracellular] <-> asparagine [extracellular] + phenylalanine [cytosol] | several | - | SLC7A5 or ABCA1 | 14770309, 14770310
HMR_5545 | asparagine [cytosol] + tyrosine [extracellular] <-> asparagine [extracellular] + tyrosine [cytosol] | several | - | SLC7A5 | 14770309, 14770310
HMR_5558 | asparagine [cytosol] + leucine [extracellular] <-> asparagine [extracellular] + leucine [cytosol] | several | - | SLC7A5 | 14770309, 14770310
HMR_5563 | asparagine [cytosol] + proline [extracellular] <-> asparagine [extracellular] + proline [cytosol] | several | - | SLC7A5 | 14770309, 14770310
HMR_5568 | asparagine [cytosol] + valine [extracellular] <-> asparagine [extracellular] + valine [cytosol] | several | - | SLC7A5 | 14770309, 14770310
HMR_5569 | asparagine [cytosol] + threonine [extracellular] <-> asparagine [extracellular] + threonine [cytosol] | several | - | SLC7A5 | 14770309, 14770310
HMR_5570 | asparagine [cytosol] + homoserine [extracellular] <-> asparagine [extracellular] + homoserine [cytosol] | several | - | SLC7A5 | 14770309, 14770310
HMR_5571 | asparagine [cytosol] + isoleucine [extracellular] <-> asparagine [extracellular] + isoleucine [cytosol] | several | - | SLC7A5 | 14770309, 14770310
HMR_5752 | asparagine [extracellular] + glycine [cytosol] + Na+ [extracellular] -> asparagine [cytosol] + glycine [extracellular] + Na+ [cytosol] | several | - | SLC7A6 | 14770309, 14770310
HMR_5597 | asparagine [cytosol] + glycine [extracellular] + Na+ [extracellular] -> asparagine [extracellular] + glycine [cytosol] + Na+ [cytosol] | several | - | SLC7A6 or SLC7A5 | 14770309, 14770310
HMR_5754 | asparagine [extracellular] + glutamine [cytosol] + Na+ [extracellular] -> asparagine [cytosol] + glutamine [extracellular] + Na+ [cytosol] | several | - | SLC7A6 or SLC1A5 | 14770309, 14770310
HMR_5627 | asparagine [cytosol] + glutamine [extracellular] + Na+ [extracellular] -> asparagine [extracellular] + glutamine [cytosol] + Na+ [cytosol] | several | - | SLC7A6 or SLC1A5 | 14770309, 14770310
HMR_5755 | asparagine [extracellular] + Na+ [extracellular] + serine [cytosol] -> asparagine [cytosol] + Na+ [cytosol] + serine [extracellular] | several | - | SLC7A6 or SLC1A5 | 14770309, 14770310
HMR_5642 | asparagine [cytosol] + Na+ [extracellular] + serine [extracellular] -> asparagine [extracellular] + Na+ [cytosol] + serine [cytosol] | several | - | SLC7A6 or SLC1A5 | 14770309, 14770310

Subsystem: Transport reactions